Pyrimidine metabolism in an organism or community that the file does not name
Subsystem of M_xanthus_model_V3_hdca (BondonMickael/M_xanthus-E_coli-Predation), a genome-scale metabolic model of an organism or community that the file does not name. It holds 64 reactions and 43 genes.
The model file names no subsystems; reactions are grouped by the subsystem or pathway that their identifiers have in BiGG, VMH, KEGG or MetaCyc, so a group may be only a fragment of its pathway.

reaction | equation | compartment | EC | gene rule | PMID
ATP:CMP phosphotransferase | ATP + CMP <-> ADP + CDP | cytosol | 2.7.4.14, 2.7.4.25 | MXAN_4037 | -
2'-Deoxycytidine diphosphate:oxidized-thioredoxin 2'-oxidoreductase | CDP + trdrd -> dCDP + H2O + trdox | cytosol | 1.17.4.1 | MXAN_5058 and MXAN_5057 | -
ATP:dCDP phosphotransferase [c] | ATP + dCDP <-> ADP + dCTP | cytosol | 2.7.4.6 | MXAN_3543 | -
dCTP:cytidine 5'-phosphotransferase | Cytidine + dCTP <-> CMP + dCDP + H+ | cytosol | 2.7.1.48 | MXAN_4159 | -
ATP:dCMP phosphotransferase [c] | ATP + dCMP <-> ADP + dCDP | cytosol | 2.7.4.14, 2.7.4.25 | MXAN_4037 | -
dCTP:uridine 5'-phosphotransferase | dCTP + Uridine <-> dCDP + H+ + UMP | cytosol | 2.7.1.48 | MXAN_4159 | -
orotidine-5'-phosphate carboxy-lyase (UMP-forming) [c] | H+ + Orotidylic acid <-> CO2 + UMP | cytosol | 4.1.1.23 | MXAN_5910 | -
dATP:uridine 5'-phosphotransferase | dATP + Uridine <-> dADP + H+ + UMP | cytosol | 2.7.1.48 | MXAN_4159 | -
dATP:cytidine 5'-phosphotransferase | Cytidine + dATP <-> CMP + dADP + H+ | cytosol | 2.7.1.48 | MXAN_4159 | -
dTTP:uridine 5'-phosphotransferase | TTP + Uridine <-> dTDP + H+ + UMP | cytosol | 2.7.1.48 | MXAN_4159 | -
dTTP:cytidine 5'-phosphotransferase | Cytidine + TTP <-> CMP + dTDP + H+ | cytosol | 2.7.1.48 | MXAN_4159 | -
ATP:dTDP phosphotransferase [c] | ATP + dTDP <-> ADP + TTP | cytosol | 2.7.4.6 | MXAN_3543 | -
ATP:dTMP phosphotransferase | ATP + dTMP + H+ <-> ADP + dTDP | cytosol | 2.7.4.13, 2.7.4.9, 2.7.4.12 | MXAN_3412 and MXAN_2582 | -
Uridine 5'-monophosphate phosphohydrolase | H2O + UMP <-> Phosphate + Uridine | cytosol | 3.1.3.5 | (MXAN_4313 and MXAN_5140 and MXAN_2236 and MXAN_6266 and MXAN_5361 and MXAN_4364 and MXAN_5325 and MXAN_2470 and MXAN_2661) or MXAN_4450 or (MXAN_5759 and MXAN_6322) | -
UTP:uridine 5'-phosphotransferase | Uridine + UTP <-> H+ + UDP + UMP | cytosol | 2.7.1.48 | MXAN_4159 | -
Uridine triphosphate pyrophosphohydrolase | H2O + UTP <-> H+ + PPi + UMP | cytosol | 3.6.1.8, 3.6.1.19 | MXAN_4741 | -
UMP:diphosphate phospho-alpha-D-ribosyltransferase [c] | H+ + PPi + UMP <-> PRPP + Uracil | cytosol | 2.4.2.9 | MXAN_0124 | -
Orotidine-5'-phosphate:diphosphate phospho-alpha-D-ribosyl-transferase [c] | H+ + Orotidylic acid + PPi <-> Orotate + PRPP | cytosol | 2.4.2.10 | MXAN_4633 | -
Cytosine aminohydrolase | Cytosine + H2O + H+ <-> NH3 + Uracil | cytosol | 3.5.4.1 | MXAN_5420 | -
uracil hydro-lyase (adding D-ribose 5-phosphate;pseudouridine-5'-phosphate-forming) [c] | ribose-5-phosphate + Uracil <-> H2O + Pseudouridine 5'-phosphate | cytosol | 4.2.1.70, 3.2.-.- | MXAN_3839 | -
Uridine:phosphate alpha-D-ribosyltransferase [c] | Phosphate + Uridine <-> Ribose 1-phosphate + Uracil | cytosol | 2.4.2.2, 2.4.2.3 | MXAN_5710 | -
Cytidine:orthophosphate alpha-D-ribosyltransferase | Cytidine + Phosphate <-> Cytosine + Ribose 1-phosphate | cytosol | 2.4.2.2 | MXAN_5710 | -
deoxyuridine:orthophosphate 2-deoxy-D-ribosyltransferase | Deoxyuridine + Phosphate <-> deoxyribose-1-phosphate + Uracil | cytosol | 2.4.2.23, 2.4.2.3, 2.4.2.1, 2.4.2.4 | MXAN_2306 or MXAN_5710 | -
thymidine:phosphate deoxy-alpha-D-ribosyltransferase [c] | Phosphate + Thymidine <-> deoxyribose-1-phosphate + Thymine | cytosol | 2.4.2.2, 2.4.2.4 | MXAN_5710 | -
5-Methylcytosine aminohydrolase | 5-Methylcytosine + H2O + H+ <-> NH3 + Thymine | cytosol | 3.5.4.1 | MXAN_5420 | -
Uridine ribohydrolase | H2O + Uridine <-> D-Ribose + Uracil | cytosol | 3.2.2.3, 3.2.2.8 | - | -
P1,P4-bis(5'-uridyl)-tetraphosphate uridylohydrolase [c] | UppppU + H2O <-> 2 H+ + UMP + UTP | cytosol | 3.6.1.17 | MXAN_6566 | -
dGTP:uridine 5'-phosphotransferase | dGTP + Uridine <-> dGDP + H+ + UMP | cytosol | 2.7.1.48 | MXAN_4159 | -
dGTP:cytidine 5'-phosphotransferase | Cytidine + dGTP <-> CMP + dGDP + H+ | cytosol | 2.7.1.48 | MXAN_4159 | -
GTP:uridine 5'-phosphotransferase | GTP + Uridine <-> GDP + H+ + UMP | cytosol | 2.7.1.48 | MXAN_4159 | -
ATP:UMP phosphotransferase [c] | ATP + UMP <-> ADP + UDP | cytosol | 2.7.4.22, 2.7.4.14, 2.7.4.4 | MXAN_5342 | -
ATP:uridine 5'-phosphotransferase | ATP + Uridine <-> ADP + H+ + UMP | cytosol | 2.7.1.48 | MXAN_4159 | -
dUTP:uridine 5'-phosphotransferase | dUTP + Uridine <-> dUDP + H+ + UMP | cytosol | 2.7.1.48 | MXAN_4159 | -
dUTP:cytidine 5'-phosphotransferase | Cytidine + dUTP <-> CMP + dUDP + H+ | cytosol | 2.7.1.48 | MXAN_4159 | -
ATP:dUDP phosphotransferase [c] | ATP + dUDP <-> ADP + dUTP | cytosol | 2.7.4.6 | MXAN_3543 | -
dUTP nucleotidohydrolase | dUTP + H2O -> dUMP + H+ + PPi | cytosol | 3.6.1.23, 3.6.1.19 | MXAN_2076 | -
ATP:dUMP phosphotransferase [c] | ATP + dUMP <-> ADP + dUDP | cytosol | 2.7.4.9, 2.7.4.4 | MXAN_3412 and MXAN_2582 | -
2'-Deoxyuridine 5'-monophosphate phosphohydrolase [c] | dUMP + H2O -> Deoxyuridine + Phosphate | cytosol | 3.1.3.5 | (MXAN_4313 and MXAN_5140 and MXAN_2236 and MXAN_6266 and MXAN_5361 and MXAN_4364 and MXAN_5325 and MXAN_2470 and MXAN_2661) or MXAN_4450 or (MXAN_5759 and MXAN_6322) | -
ATP:deoxyuridine 5'-phosphotransferase | ATP + Deoxyuridine -> ADP + dUMP + H+ | cytosol | 2.7.1.21 | MXAN_5072 | -
5,10-Methylenetetrahydrofolate:dUMP C-methyltransferase | dUMP + 5-10-Methylenetetrahydrofolate <-> Dihydrofolate + dTMP | cytosol | 2.1.1.45 | MXAN_5942 | -
Thymidylate 5'-phosphohydrolase | dTMP + H2O <-> Phosphate + Thymidine | cytosol | 3.1.3.5, 3.1.3.35 | (MXAN_4313 and MXAN_5140 and MXAN_2236 and MXAN_6266 and MXAN_5361 and MXAN_4364 and MXAN_5325 and MXAN_2470 and MXAN_2661) or MXAN_4450 or (MXAN_5759 and MXAN_6322) | -
ATP:thymidine 5'-phosphotransferase | ATP + Thymidine <-> ADP + dTMP + H+ | cytosol | 2.7.1.21 | MXAN_5072 | -
ITP:uridine 5'-phosphotransferase | ITP + Uridine <-> H+ + IDP + UMP | cytosol | 2.7.1.48 | MXAN_4159 | -
ITP:cytidine 5'-phosphotransferase | Cytidine + ITP <-> CMP + H+ + IDP | cytosol | 2.7.1.48 | MXAN_4159 | -
UTP:L-glutamine amido-ligase (ADP-forming) [c] | ATP + L-Glutamine + H2O + UTP -> ADP + CTP + L-Glutamate + 2 H+ + Phosphate | cytosol | 6.3.4.2 | MXAN_1096 | -
ATP:CDP phosphotransferase [c] | ATP + CDP <-> ADP + CTP | cytosol | 2.7.4.6 | MXAN_3543 | -
CTP diphosphohydrolase (diphosphate-forming) [c] | CTP + H2O -> CMP + H+ + PPi | cytosol | 3.6.1.8, 3.6.1.-, 3.6.1.65 | MXAN_4741 | -
UTP:ammonia ligase(ADP-forming) | ATP + NH3 + UTP -> ADP + CTP + 2 H+ + Phosphate | cytosol | 6.3.4.2 | MXAN_1096 | -
UTP:cytidine 5'-phosphotransferase | Cytidine + UTP <-> CMP + H+ + UDP | cytosol | 2.7.1.48 | MXAN_4159 | -
ATP:UDP phosphotransferase [c] | ATP + UDP <-> ADP + UTP | cytosol | 2.7.4.6 | MXAN_3543 | -
Cytidine aminohydrolase | Cytidine + H2O + H+ <-> NH3 + Uridine | cytosol | 3.5.4.5 | MXAN_5706 | -
ATP:2'-deoxy-5-hydroxymethylcytidine-5'-diphosphate phosphotransferase [c] | 2'-Deoxy-5-hydroxymethylcytidine-5'-diphosphate + ATP -> 2'-Deoxy-5-hydroxymethylcytidine-5'-triphosphate + ADP | cytosol | 2.7.4.6 | MXAN_3543 | -
2'-Deoxycytidine 5'-monophosphate phosphohydrolase | dCMP + H2O -> Deoxycytidine + Phosphate | cytosol | 3.1.3.-, 3.1.3.5 | (MXAN_4313 and MXAN_5140 and MXAN_2236 and MXAN_6266 and MXAN_5361 and MXAN_4364 and MXAN_5325 and MXAN_2470 and MXAN_2661) or MXAN_4450 or (MXAN_5759 and MXAN_6322) | -
Deoxycytidine aminohydrolase | Deoxycytidine + H2O + H+ -> Deoxyuridine + NH3 | cytosol | 3.5.4.14, 3.5.4.5 | MXAN_5706 | -
dCMP aminohydrolase | dCMP + H2O + H+ -> dUMP + NH3 | cytosol | 3.5.4.12 | MXAN_4044 | -
(S)-Dihydroorotate amidohydrolase | S-Dihydroorotate + H2O <-> N-Carbamoyl-L-aspartate + H+ | cytosol | 3.5.2.3 | MXAN_3511 | -
Carbamoyl-phosphate:L-aspartate carbamoyltransferase | L-Aspartate + Carbamoylphosphate <-> N-Carbamoyl-L-aspartate + H+ + Phosphate | cytosol | 2.1.3.2 | MXAN_3510 | -
Cytidine-5'-monophosphate phosphohydrolase | CMP + H2O <-> Cytidine + Phosphate | cytosol | 3.1.3.91, 3.1.3.5 | (MXAN_4313 and MXAN_5140 and MXAN_2236 and MXAN_6266 and MXAN_5361 and MXAN_4364 and MXAN_5325 and MXAN_2470 and MXAN_2661) or MXAN_4450 or (MXAN_5759 and MXAN_6322) | -
GTP:cytidine 5'-phosphotransferase | Cytidine + GTP <-> CMP + GDP + H+ | cytosol | 2.7.1.-, 2.7.1.48 | MXAN_4159 | -
ATP:cytidine 5'-phosphotransferase | ATP + Cytidine <-> ADP + CMP + H+ | cytosol | 2.7.1.-, 2.7.1.48, 2.7.1.213 | MXAN_4159 | -
hydrogen-carbonate:L-glutamine amido-ligase (ADP-forming, carbamate-phosphorylating) [c] | 2 ATP + L-Glutamine + H2O + H2CO3 -> 2 ADP + Carbamoylphosphate + L-Glutamate + 2 H+ + Phosphate | cytosol | 6.3.5.5 | MXAN_3512 and MXAN_3388 | -
2'-Deoxyuridine 5'-diphosphate:oxidized-thioredoxin 2'-oxidoreductase [c] | trdrd + UDP -> dUDP + H2O + trdox | cytosol | 1.17.4.1 | MXAN_5058 and MXAN_5057 | -
NADPH:oxidized-thioredoxin oxidoreductase [c] | NADP + trdrd -> H+ + NADPH + trdox | cytosol | 1.8.1.9, 1.6.4.5 | MXAN_0444 and MXAN_7357 and MXAN_1954 | -
3-hydroxypropionate:NADP+ oxidoreductase [c] | Hydracrylic acid + NADP <-> H+ + 3-Oxopropanoate + NADPH | cytosol | 1.1.1.-, 1.1.1.298 | MXAN_6869 | -